A KEGG organism pathway
Organism: Streptococcus agalactiae 2603 (serotype V) (Prokaryotes > Bacteria > Bacilli > Streptococcus)
Derived from the reference map by orthology, which does not show that the pathway is active here.

[Reaction sequence 1]
Step 1: ADP => dADP. dADP + Thioredoxin disulfide + H2O <=> Thioredoxin + ADP (R02017, EC 1.17.4.1). Catalysed by ribonucleoside-diphosphate reductase alpha chain: nrdE-1 (SAG0420), nrdE-2 (SAG0819); ribonucleoside-diphosphate reductase beta chain: nrdF-1 (SAG0418), nrdF-2 (SAG0818).
Step 2: dADP <=> dATP. ATP + dADP <=> ADP + dATP (R01137, EC 2.7.4.6). Catalysed by nucleoside-diphosphate kinase: ndk (SAG0905).
Step 3: New starting compound: GDP => dGDP. dGDP + Thioredoxin disulfide + H2O <=> GDP + Thioredoxin (R02019, EC 1.17.4.1). Catalysed by ribonucleoside-diphosphate reductase alpha chain: nrdE-1, nrdE-2; ribonucleoside-diphosphate reductase beta chain: nrdF-1, nrdF-2.
Step 4: dGDP <=> dGTP. ATP + dGDP <=> ADP + dGTP (R01857, EC 2.7.4.6). Catalysed by nucleoside-diphosphate kinase: ndk.
Step 5: New starting compound: CDP => dCDP. dCDP + Thioredoxin disulfide + H2O <=> Thioredoxin + CDP (R02024, EC 1.17.4.1). Catalysed by ribonucleoside-diphosphate reductase alpha chain: nrdE-1, nrdE-2; ribonucleoside-diphosphate reductase beta chain: nrdF-1, nrdF-2.
Step 6: dCDP <=> dCTP. ATP + dCDP <=> ADP + dCTP (R02326, EC 2.7.4.6). Catalysed by nucleoside-diphosphate kinase: ndk.
Step 7: New starting compound: UDP <=> dUDP. dUDP + Thioredoxin disulfide + H2O <=> Thioredoxin + UDP (R02018, EC 1.17.4.1). Catalysed by ribonucleoside-diphosphate reductase alpha chain: nrdE-1, nrdE-2; ribonucleoside-diphosphate reductase beta chain: nrdF-1, nrdF-2.
Step 8: dUDP <=> dUTP. ATP + dUDP <=> ADP + dUTP (R02331, EC 2.7.4.6). Catalysed by nucleoside-diphosphate kinase: ndk.

[Reaction sequence 2]
Step 1: UDP <=> dUDP. Reaction R02018 (nrdE-1, nrdE-2, nrdF-1, nrdF-2), as in step 7 of reaction sequence 1.
Step 2: dUDP <=> dUTP. Reaction R02331 (ndk), as in step 8 of reaction sequence 1.
Step 3: dUTP => dUMP. dUTP + H2O <=> dUMP + Diphosphate (R02100, EC 3.6.1.23). Catalysed by dUTP diphosphatase: dut (SAG0109).
Step 4: dUMP => dTMP. dUMP + 5,10-Methylenetetrahydrofolate <=> Dihydrofolate + dTMP (R02101, EC 2.1.1.45). Catalysed by thymidylate synthase: thyA (SAG1315).
Step 5: dTMP => dTDP. ATP + dTMP <=> ADP + dTDP (R02094, EC 2.7.4.9). Catalysed by dTMP kinase: tmk (SAG1575).
Step 6: dTDP <=> dTTP. ATP + dTDP <=> ADP + dTTP (R02093, EC 2.7.4.6). Catalysed by nucleoside-diphosphate kinase: ndk.

[Reaction sequence 3]
Step 1: IMP => Xanthosine 5'-phosphate. IMP + NAD+ + H2O <=> Xanthosine 5'-phosphate + NADH + H+ (R01130, EC 1.1.1.205). Catalysed by IMP dehydrogenase: guaB (SAG2159).
Step 2: Xanthosine 5'-phosphate => GMP. ATP + Xanthosine 5'-phosphate + Ammonia <=> AMP + Diphosphate + GMP (R01230, EC 6.3.5.2). Catalysed by GMP synthase (glutamine-hydrolysing): guaA (SAG0967). Alternatively: ATP + Xanthosine 5'-phosphate + L-Glutamine + H2O <=> AMP + Diphosphate + GMP + L-Glutamate (R01231, EC 6.3.5.2). Catalysed by GMP synthase (glutamine-hydrolysing): guaA.
Step 3: GMP <=> GDP. ATP + GMP <=> ADP + GDP (R00332, EC 2.7.4.8). Catalysed by guanylate kinase: gmk (SAG0313).
Step 4: GDP <=> GTP. ATP + GDP <=> ADP + GTP (R00330, EC 2.7.4.6). Catalysed by nucleoside-diphosphate kinase: ndk.

[Reaction sequence 4]
Step 1: UMP <=> UDP. ATP + UMP <=> ADP + UDP (R00158, EC 2.7.4.22). Catalysed by uridylate kinase: pyrH (SAG1513).
Step 2: UDP <=> UTP. ATP + UDP <=> ADP + UTP (R00156, EC 2.7.4.6). Catalysed by nucleoside-diphosphate kinase: ndk.
Step 3: UTP => CTP. ATP + UTP + Ammonia <=> ADP + Orthophosphate + CTP (R00571, EC 6.3.4.2). Catalysed by CTP synthase: pyrG (SAG0107). Alternatively: ATP + UTP + L-Glutamine + H2O <=> ADP + Orthophosphate + CTP + L-Glutamate (R00573, EC 6.3.4.2). Catalysed by CTP synthase: pyrG.
Step 4: CTP <=> CDP. ATP + CDP <=> ADP + CTP (R00570, EC 2.7.4.6). Catalysed by nucleoside-diphosphate kinase: ndk.

[Reaction sequence 5]
Step 1: IMP => N6-(1,2-Dicarboxyethyl)-AMP. GTP + IMP + L-Aspartate <=> GDP + Orthophosphate + N6-(1,2-Dicarboxyethyl)-AMP (R01135, EC 6.3.4.4). Catalysed by adenylosuccinate synthase: purA (SAG1818).
Step 2: N6-(1,2-Dicarboxyethyl)-AMP => AMP. N6-(1,2-Dicarboxyethyl)-AMP <=> Fumarate + AMP (R01083, EC 4.3.2.2). Catalysed by adenylosuccinate lyase: purB (SAG0047).
Step 3: AMP <=> ADP. ATP + AMP <=> 2 ADP (R00127, EC 2.7.4.3). Catalysed by adenylate kinase: adk (SAG0079).
Step 4: ADP <=> ATP. ATP + NDP <=> ADP + Nucleoside triphosphate (R00331, EC 2.7.4.6). Catalysed by nucleoside-diphosphate kinase: ndk.

[Reaction sequence 6 (genes listed for only part of it)]
Step 1: AMP => IMP. Reaction R00181. No gene is listed for this step.
Step 2: IMP => Inosine. IMP + H2O <=> Inosine + Orthophosphate (R01126, EC 3.1.3.5). Catalysed by 5'-nucleotidase: SAG1333.
Step 3: From the substrate of step 1: AMP => Adenosine. AMP + H2O <=> Adenosine + Orthophosphate (R00183, EC 3.1.3.5). Catalysed by 5'-nucleotidase: SAG1333.
Step 4: Adenosine => Inosine. Adenosine + H2O <=> Inosine + Ammonia (R01560, EC 3.5.4.4). Catalysed by adenosine deaminase: SAG0538.
Step 5: Inosine <=> Hypoxanthine. Inosine + Orthophosphate <=> Hypoxanthine + alpha-D-Ribose 1-phosphate (R01863, EC 2.4.2.1). Catalysed by purine-nucleoside phosphorylase: deoD-2 (SAG1180); purine-nucleoside phosphorylase: deoD-1 (SAG1178).
Step 6: Hypoxanthine => Xanthine. Reaction R01768 or R01769. No gene is listed for this step.
Step 7: Xanthine => Urate. Reaction R02103 or R02107. No gene is listed for this step.

[Reaction sequence 7 (genes listed for only part of it)]
Step 1: GMP => Guanosine. GMP + H2O <=> Guanosine + Orthophosphate (R01227, EC 3.1.3.5). Catalysed by 5'-nucleotidase: SAG1333.
Step 2: Guanosine <=> Guanine. Guanosine + Orthophosphate <=> Guanine + alpha-D-Ribose 1-phosphate (R02147, EC 2.4.2.1). Catalysed by purine-nucleoside phosphorylase: deoD-2; purine-nucleoside phosphorylase: deoD-1.
Step 3: Guanine => Xanthine. Reaction R01676. No gene is listed for this step.
Step 4: Xanthine => Urate. Reaction R02103 or R02107. No gene is listed for this step.

[Further reactions]
  Adenine <=> AMP. AMP + Diphosphate <=> Adenine + 5-Phospho-alpha-D-ribose 1-diphosphate (R00190, EC 2.4.2.7). Catalysed by adenine phosphoribosyltransferase: apt (SAG1205).
  Hypoxanthine => IMP. IMP + Diphosphate <=> Hypoxanthine + 5-Phospho-alpha-D-ribose 1-diphosphate (R01132, EC 2.4.2.8). Catalysed by hypoxanthine phosphoribosyltransferase: hpt (SAG0015).
  GMP => IMP. IMP + Ammonia + NADP+ <=> GMP + NADPH + H+ (R01134, EC 1.7.1.7). Catalysed by GMP reductase: guaC (SAG1087).
  dGMP => Deoxyguanosine. dGMP + H2O <=> Deoxyguanosine + Orthophosphate (R01968, EC 3.1.3.5). Catalysed by 5'-nucleotidase: SAG1333.
  Deoxyguanosine <=> Guanine. Deoxyguanosine + Orthophosphate <=> Guanine + 2-Deoxy-D-ribose 1-phosphate (R01969, EC 2.4.2.1). Catalysed by purine-nucleoside phosphorylase: deoD-2; purine-nucleoside phosphorylase: deoD-1.
  Guanine => GMP. GMP + Diphosphate <=> Guanine + 5-Phospho-alpha-D-ribose 1-diphosphate (R01229, EC 2.4.2.22, 2.4.2.8). Catalysed by hypoxanthine phosphoribosyltransferase: hpt; xanthine phosphoribosyltransferase: xpt (SAG1086).
  dGMP <=> dGDP. ATP + dGMP <=> ADP + dGDP (R02090, EC 2.7.4.8). Catalysed by guanylate kinase: gmk.
  Uracil => UMP. UMP + Diphosphate <=> Uracil + 5-Phospho-alpha-D-ribose 1-diphosphate (R00966, EC 2.4.2.9). Catalysed by uracil phosphoribosyltransferase: upp (SAG1586); pyrimidine operon attenuation protein / uracil phosphoribosyltransferase: pyrR (SAG1364).
  UMP => Uridine. UMP + H2O <=> Uridine + Orthophosphate (R00963, EC 3.1.3.5). Catalysed by 5'-nucleotidase: SAG1333.
  Uridine => UMP. ATP + Uridine <=> ADP + UMP (R00964, EC 2.7.1.48). Catalysed by uridine kinase: udk (SAG0826).
  Uridine => UMP. GTP + Uridine <=> GDP + UMP (R00968, EC 2.7.1.48). Catalysed by uridine kinase: udk.
  Uridine <=> Uracil. Uridine + Orthophosphate <=> Uracil + alpha-D-Ribose 1-phosphate (R01876, EC 2.4.2.3). Catalysed by uridine phosphorylase: udp (SAG2072).
  CMP => Cytidine. CMP + H2O <=> Cytidine + Orthophosphate (R00511, EC 3.1.3.5). Catalysed by 5'-nucleotidase: SAG1333.
  Cytidine => CMP. ATP + Cytidine <=> ADP + CMP (R00513, EC 2.7.1.48). Catalysed by uridine kinase: udk.
  CMP <=> CDP. ATP + CMP <=> ADP + CDP (R00512, EC 2.7.4.25). Catalysed by CMP/dCMP kinase: cmk (SAG1385).
  Cytidine => CMP. GTP + Cytidine <=> GDP + CMP (R00517, EC 2.7.1.48). Catalysed by uridine kinase: udk.
  Cytidine => Uridine. Cytidine + H2O <=> Uridine + Ammonia (R01878, EC 3.5.4.5). Catalysed by cytidine deaminase: cdd (SAG0953).
  dCMP => dUMP. dCMP + H2O <=> dUMP + Ammonia (R01663, EC 3.5.4.12). Catalysed by dCMP deaminase: SAG1704.
  dUMP => dUDP. ATP + dUMP <=> ADP + dUDP (R02098, EC 2.7.4.9). Catalysed by dTMP kinase: tmk.
  dUMP => Deoxyuridine. dUMP + H2O <=> Deoxyuridine + Orthophosphate (R02102, EC 3.1.3.5). Catalysed by 5'-nucleotidase: SAG1333.
  Deoxyuridine => dUMP. ATP + Deoxyuridine <=> ADP + dUMP (R02099, EC 2.7.1.21). Catalysed by thymidine kinase: tdk (SAG1078).
  dCMP => Deoxycytidine. dCMP + H2O <=> Deoxycytidine + Orthophosphate (R01664, EC 3.1.3.5). Catalysed by 5'-nucleotidase: SAG1333.
  dCMP <=> dCDP. ATP + dCMP <=> ADP + dCDP (R01665, EC 2.7.4.25). Catalysed by CMP/dCMP kinase: cmk.
  Deoxycytidine => Deoxyuridine. Deoxycytidine + H2O <=> Deoxyuridine + Ammonia (R02485, EC 3.5.4.5). Catalysed by cytidine deaminase: cdd.
  dTMP => Thymidine. dTMP + H2O <=> Thymidine + Orthophosphate (R01569, EC 3.1.3.5). Catalysed by 5'-nucleotidase: SAG1333.
  Thymidine => dTMP. ATP + Thymidine <=> ADP + dTMP (R01567, EC 2.7.1.21). Catalysed by thymidine kinase: tdk.
  Adenosine <=> Adenine. Adenosine + Orthophosphate <=> Adenine + alpha-D-Ribose 1-phosphate (R01561, EC 2.4.2.1). Catalysed by purine-nucleoside phosphorylase: deoD-2; purine-nucleoside phosphorylase: deoD-1.
  Xanthine => Xanthosine 5'-phosphate. Xanthosine 5'-phosphate + Diphosphate <=> Xanthine + 5-Phospho-alpha-D-ribose 1-diphosphate (R02142, EC 2.4.2.22, 2.4.2.8). Catalysed by hypoxanthine phosphoribosyltransferase: hpt; xanthine phosphoribosyltransferase: xpt.
  Xanthosine 5'-phosphate => Xanthosine. Xanthosine 5'-phosphate + H2O <=> Xanthosine + Orthophosphate (R02719, EC 3.1.3.5). Catalysed by 5'-nucleotidase: SAG1333.
  Xanthosine <=> Xanthine. Xanthosine + Orthophosphate <=> Xanthine + alpha-D-Ribose 1-phosphate (R02297, EC 2.4.2.1). Catalysed by purine-nucleoside phosphorylase: deoD-2; purine-nucleoside phosphorylase: deoD-1.
  ATP => dATP. ATP + Formate <=> dATP + CO2 + H2O (R11634, EC 1.1.98.6). Catalysed by ribonucleoside-triphosphate reductase (formate): nrdD (SAG2086).
  GTP => dGTP. GTP + Formate <=> dGTP + CO2 + H2O (R11633, EC 1.1.98.6). Catalysed by ribonucleoside-triphosphate reductase (formate): nrdD.
  UTP => dUTP. UTP + Formate <=> dUTP + CO2 + H2O (R11635, EC 1.1.98.6). Catalysed by ribonucleoside-triphosphate reductase (formate): nrdD.
  CTP => dCTP. CTP + Formate <=> dCTP + CO2 + H2O (R11636, EC 1.1.98.6). Catalysed by ribonucleoside-triphosphate reductase (formate): nrdD.
  XTP => Xanthosine 5'-phosphate. XTP + H2O <=> Xanthosine 5'-phosphate + Diphosphate (R02720, EC 3.6.1.66). Catalysed by XTP/dITP diphosphohydrolase: SAG1599.
  dIDP <=> dITP. ATP + dIDP <=> ADP + dITP (R03530, EC 2.7.4.6). Catalysed by nucleoside-diphosphate kinase: ndk.
  dITP => 2'-Deoxyinosine 5'-phosphate. dITP + H2O <=> 2'-Deoxyinosine 5'-phosphate + Diphosphate (R03531, EC 3.6.1.66). Catalysed by XTP/dITP diphosphohydrolase: SAG1599.
  2'-Deoxyinosine 5'-phosphate => Deoxyinosine. 2'-Deoxyinosine 5'-phosphate + H2O <=> Deoxyinosine + Orthophosphate (R12958, EC 3.1.3.5). Catalysed by 5'-nucleotidase: SAG1333.
  Deoxyinosine <=> Hypoxanthine. Deoxyinosine + Orthophosphate <=> Hypoxanthine + 2-Deoxy-D-ribose 1-phosphate (R02748, EC 2.4.2.1). Catalysed by purine-nucleoside phosphorylase: deoD-2; purine-nucleoside phosphorylase: deoD-1.
  IDP <=> ITP. ATP + IDP <=> ADP + ITP (R00722, EC 2.7.4.6). Catalysed by nucleoside-diphosphate kinase: ndk.
  dAMP <=> dADP. ATP + dAMP <=> ADP + dADP (R01547, EC 2.7.4.3). Catalysed by adenylate kinase: adk.
  dAMP => Deoxyadenosine. dAMP + H2O <=> Deoxyadenosine + Orthophosphate (R02088, EC 3.1.3.5). Catalysed by 5'-nucleotidase: SAG1333.
  Deoxyadenosine => Deoxyinosine. Deoxyadenosine + H2O <=> Deoxyinosine + Ammonia (R02556, EC 3.5.4.4). Catalysed by adenosine deaminase: SAG0538.
  Deoxyadenosine <=> Adenine. Deoxyadenosine + Orthophosphate <=> Adenine + 2-Deoxy-D-ribose 1-phosphate (R02557, EC 2.4.2.1). Catalysed by purine-nucleoside phosphorylase: deoD-2; purine-nucleoside phosphorylase: deoD-1.

This pathway is Nucleotide metabolism - Streptococcus agalactiae 2603 (serotype V).
KEGG pathway sag01232
Class: Pathway map

[Modules complete in this genome]
  Adenine ribonucleotide biosynthesis, IMP => ADP,ATP (M00049)
  Guanine ribonucleotide biosynthesis, IMP => GDP,GTP (M00050)
  Pyrimidine ribonucleotide biosynthesis, UMP => UDP/UTP,CDP/CTP (M00052)
  Deoxyribonucleotide biosynthesis, ADP/GDP/CDP/UDP => dATP/dGTP/dCTP/dUTP (M00053)
  Pyrimidine deoxyribonucleotide biosynthesis, UDP => dTTP (M00938)
